photorespiration in Oribacterium sp. P6A1
Subsystem of Oribacterium_sp._P6A1_[OrispP6A1_FD]-draft (thh32/MiMiC2), a genome-scale metabolic model of Oribacterium sp. P6A1. It holds 4 reactions and 3 genes.

reaction | equation | compartment | EC | gene rule | PMID
rxn00333_c0: Glycolate:oxygen 2-oxidoreductase | O2 + Glycolate -> Glyoxalate + H2O2 | cytosol | 1.1.3.15, 1.1.3.1 | scaffold00011_26915_25506 or scaffold00020_42604_44016 | -
rxn05979_c0: (S)-2-Hydroxy-acid:oxygen 2-oxidoreductase | O2 + (S)-2-Hydroxyacid -> H2O2 + 2-Oxo acid | cytosol | 1.1.3.15, 1.1.3.1 | scaffold00011_26915_25506 or scaffold00020_42604_44016 | -
rxn00692_c0: 5,10-Methylenetetrahydrofolate:glycine hydroxymethyltransferase | H2O + Glycine + 5-10-Methylenetetrahydrofolate <-> L-Serine + Tetrahydrofolate | cytosol | 2.1.2.1 | scaffold00008_82500_81271 | -
rxn15964_c0: 5,10-methylenetetrahydromethanopterin:glycine hydroxymethyltransferase | L-Serine + H4MPT -> H2O + Glycine + 5,10-Methylenetetrahydromethanopterin | cytosol | 2.1.2.1 | scaffold00008_82500_81271 | -